One subsystem of EMBL GEMs Propionibacterium namnetense NTS 31307302, a genome-scale metabolic model of Propionibacterium namnetense NTS 31307302: 49 reactions.
The model file names no subsystems; reactions are grouped by the subsystem or pathway that their identifiers have in BiGG, VMH, KEGG or MetaCyc, so a group may be only a fragment of its pathway.

1. 23cAMP transport via diffusion (extracellular to periplasm)
   2',3'-Cyclic AMP [extracellular space] <=> 2',3'-Cyclic AMP [periplasm]

2. 23cCMP transport via diffusion (extracellular to periplasm)
   2',3'-Cyclic CMP [extracellular space] <=> 2',3'-Cyclic CMP [periplasm]

3. 23cGMP transport via diffusion (extracellular to periplasm)
   2',3'-Cyclic GMP [extracellular space] <=> 2',3'-Cyclic GMP [periplasm]

4. 23cUMP transport via diffusion (extracellular to periplasm)
   2',3'-Cyclic UMP [extracellular space] <=> 2',3'-Cyclic UMP [periplasm]

5. 3 hydroxyphenylacetic acid transport via diffusion extracellular to periplasm
   3 Hydroxyphenylacetic acid [extracellular space] <=> 3 Hydroxyphenylacetic acid [periplasm]

6. LalaDgluMdap (tripeptide) transport via diffusion (extracellular to periplasm)
   L-alanine-D-glutamate-meso-2,6-diaminoheptanedioate [extracellular space] <=> L-alanine-D-glutamate-meso-2,6-diaminoheptanedioate [periplasm]

7. LalaDgluMdapDala (pentapeptide) transport via diffusion (extracellular to periplasm)
   L-alanine-D-glutamate-meso-2,6-diaminoheptanedioate-D-alanine [extracellular space] <=> L-alanine-D-glutamate-meso-2,6-diaminoheptanedioate-D-alanine [periplasm]

8. N-Acetyl-D-glucosamine transport via diffusion (extracellular to periplasm)
   N-Acetyl-D-glucosamine [extracellular space] <=> N-Acetyl-D-glucosamine [periplasm]

9. N-acetylmuramate transport via diffusion (extracellular to periplasm)
   N-Acetylmuramate [extracellular space] => N-Acetylmuramate [periplasm]

10. Adenine transport via diffusion (extracellular to periplasm)
   Adenine [extracellular space] <=> Adenine [periplasm]

11. Alpha-ketoglutarate transport via diffusion (extracellular to periplasm)
   2-Oxoglutarate [extracellular space] <=> 2-Oxoglutarate [periplasm]

12. D-alanyl-D-alanine (DalaDala) transport via diffusion (extracellular to periplasm)
   D-Alanyl-D-alanine [extracellular space] <=> D-Alanyl-D-alanine [periplasm]

13. L-alanine transport via diffusion (extracellular to periplasm)
   L-Alanine [extracellular space] <=> L-Alanine [periplasm]

14. GlcNAc-anhMurNAc transport via diffusion (extracellular to periplasm)
   N-Acetyl-D-glucosamine(anhydrous)N-Acetylmuramic acid [extracellular space] <=> N-Acetyl-D-glucosamine(anhydrous)N-Acetylmuramic acid [periplasm]

15. L-ascorbate transport via diffusion (extracellular to periplasm)
   L-Ascorbate [extracellular space] <=> L-Ascorbate [periplasm]

16. Beta-alanine transport via diffusion (extracellular to periplasm)
   Beta-Alanine [extracellular space] <=> Beta-Alanine [periplasm]

17. Cadmium (Cd+2) transport via diffusion (extracellular to periplasm)
   Cadmium [extracellular space] <=> Cadmium [periplasm]

18. Chloride (Cl-1) transport via diffusion (extracellular to periplasm)
   Chloride [extracellular space] <=> Chloride [periplasm]

19. Cobalt (Co+2) transport via diffusion (extracellular to periplasm)
   Co2+ [extracellular space] <=> Co2+ [periplasm]

20. L-carnitine transport via diffusion (extracellular to periplasm)
   L-Carnitine [extracellular space] <=> L-Carnitine [periplasm]

21. Cytidine transport via diffusion (extracellular to periplasm)
   Cytidine [extracellular space] <=> Cytidine [periplasm]

22. Decanoate transport via diffusion (extracellular to periplasm)
   Decanoate (n-C10:0) [extracellular space] <=> Decanoate (n-C10:0) [periplasm]

23. D-lactate transport via diffusion (extracellular to periplasm)
   D-Lactate [extracellular space] <=> D-Lactate [periplasm]

24. Deoxyribose transport via diffusion extracellular to periplasm
   Deoxyribose [extracellular space] <=> Deoxyribose [periplasm]

25. D-serine transport via diffusion (extracellular to periplasm)
   D-Serine [extracellular space] <=> D-Serine [periplasm]

26. Glycerophoglycerol transport via diffusion (extracellular to periplasm)
   Glycerophosphoglycerol [extracellular space] <=> Glycerophosphoglycerol [periplasm]

27. Glucose transport via diffusion (extracellular to periplasm)
   D-Glucose [extracellular space] <=> D-Glucose [periplasm]

28. L-glutamine transport via diffusion (extracellular to periplasm)
   L-Glutamine [extracellular space] <=> L-Glutamine [periplasm]

29. Glycine betaine transport via diffusion (extracellular to periplasm)
   Glycine betaine [extracellular space] <=> Glycine betaine [periplasm]

30. Glycolate transport via diffusion (extracellular to periplasm)
   Glycolate [extracellular space] <=> Glycolate [periplasm]

31. Glycine transport via diffusion (extracellular to periplasm)
   Glycine [extracellular space] <=> Glycine [periplasm]

32. Guanosine transport via diffusion (extracellular to periplasm)
   Guanosine [extracellular space] <=> Guanosine [periplasm]

33. H2O transport via diffusion (extracellular to periplasm)
   H2O [extracellular space] <=> H2O [periplasm]
   Genes: none (spontaneous)

34. Mercury (Hg+2) transport via diffusion (extracellular to periplasm)
   Hg2+ [extracellular space] <=> Hg2+ [periplasm]

35. Inositol transport via diffusion (extracellular to periplasm)
   Myo-Inositol [extracellular space] <=> Myo-Inositol [periplasm]

36. L-lactate transport via diffusion (extracellular to periplasm)
   L-Lactate [extracellular space] <=> L-Lactate [periplasm]

37. L-lysine transport via diffusion (extracellular to periplasm)
   L-Lysine [extracellular space] <=> L-Lysine [periplasm]

38. Nitrious oxide transport via diffusion (extracellular to periplasm)
   Nitrous oxide [extracellular space] <=> Nitrous oxide [periplasm]

39. Ammonia transport via diffusion (extracellular to periplasm)
   Ammonium [extracellular space] <=> Ammonium [periplasm]
   Genes: none (spontaneous)

40. Ornithine transport via diffusion (extracellular to periplasm)
   Ornithine [extracellular space] <=> Ornithine [periplasm]

41. L-phenylalanine transport via diffusion (extracellular to periplasm)
   L-Phenylalanine [extracellular space] <=> L-Phenylalanine [periplasm]

42. Phosphate transport via diffusion (extracellular to periplasm)
   Phosphate [extracellular space] <=> Phosphate [periplasm]

43. L-proline transport via diffusion (extracellular to periplasm)
   L-Proline [extracellular space] <=> L-Proline [periplasm]

44. L-serine transport via diffusion (extracellular to periplasm)
   L-Serine [extracellular space] <=> L-Serine [periplasm]

45. Succinate transport via diffusion (extracellular to periplasm)
   Succinate [extracellular space] <=> Succinate [periplasm]

46. L-tryptophan transport via diffusion (extracellular to periplasm)
   L-Tryptophan [extracellular space] <=> L-Tryptophan [periplasm]

47. L-tyrosine transport via diffusion (extracellular to periplasm)
   L-Tyrosine [extracellular space] <=> L-Tyrosine [periplasm]

48. UMP transport via diffusion (extracellular to periplasm)
   UMP [extracellular space] <=> UMP [periplasm]

49. Uracil transport via diffusion (extracellular to periplasm)
   Uracil [extracellular space] <=> Uracil [periplasm]

Subsystem: Transport, Outer Membrane Porin